Unassigned in Mycobacterium abscessus 4S 0206
Subsystem of AGORA2 Mycobacterium abscessus 4S 0206, a genome-scale metabolic model of Mycobacterium abscessus 4S 0206, version 2.01. It holds 5 reactions and 3 genes.
Reactions are grouped by the subsystem they have in other AGORA2 strains.

1. Propanoate:CoA ligase (AMP-forming) irreversible (r0318i)
   ATP + H+ + Propionate -> Propinol adenylate + Diphosphate  (cytoplasm)
   Genes: HJ80_RS13375

2. Propinol Adenylate:Coa Ligase (AMP-Forming) Ec:6.2.1.17 Ec:6.2.1.1 (r0220)
   Propinol adenylate + CoA <-> AMP + H+ + Propanoyl-CoA  (cytoplasm)
   Genes: HJ80_RS13375

3. ATP:(R)-Glycerate 3-Phosphotransferase Ec:2.7.1.31 (r0339)
   ATP + D-glycerate -> 3-Phospho-D-glycerate + ADP + H+  (cytoplasm)
   Genes: HJ80_RS17675

4. Isocitrate:NADP+ Oxidoreductase (Decarboxylating) Ec:1.1.1.42 (r0422)
   Isocitrate + NADP+ <-> oxalatosuccinate(3-) + H+ + NADPH  (cytoplasm)
   Genes: HJ80_RS06230

5. Oxalosuccinate:NADP+ Oxidoreductase (Decarboxylating) Ec:1.1.1.42 (r0082)
   oxalatosuccinate(3-) + H+ -> 2-Oxoglutarate + CO2  (cytoplasm)
   Genes: HJ80_RS06230